Geraniol degradation in Companilactobacillus paralimentarius
Subsystem of Lactobacillus paralimentarius strain KACC 12383 (Tjmoutinho/Lactobacillus), a genome-scale metabolic model of Companilactobacillus paralimentarius. It holds 3 reactions and 1 gene.
The model file names no subsystems; reactions are grouped by the subsystem or pathway that their identifiers have in BiGG, VMH, KEGG or MetaCyc, so a group may be only a fragment of its pathway.

reaction | equation | compartment | EC | gene rule | PMID
rxn07875_c: rxn07875 | H2O + NAD + Geranial ⇌ NADH + 2 H+ + Geranic acid | cytosol | 1.2.1.-, 1.2.1.86 | 83526_._5_._peg_._2409 | -
rxn07876_c: rxn07876 | H2O + NAD + (R)-(+)-Citronellal ⇌ NADH + 2 H+ + Citronellate | cytosol | 1.2.1.- | 83526_._5_._peg_._2409 | -
rxn07885_c: rxn07885 | H2O + NAD + (S)-(-)-Citronellal ⇌ NADH + 2 H+ + Citronellate | cytosol | 1.2.1.- | 83526_._5_._peg_._2409 | -